One subsystem of AGORA2 Salmonella enterica subsp enterica serovar Kentucky str CDC 191, a genome-scale metabolic model of Salmonella enterica subsp enterica serovar Kentucky str CDC 191, version 2.01: 3 reactions and 3 genes.

- 2-Methylbenzaldehyde + Water + Nicotinamide adenine dinucleotide phosphate ⇌ 2-Methylbenzoic acid + 2 proton + Nicotinamide adenine dinucleotide phosphate - reduced in the cytosol. 2-Methylbenzaldehyde: NADP+ Oxidoreductase, encoded by WP_000218337.1.
- 2-Hydroxy-6-oxo-7-methylocta-2,4-dienoate + Water ⇌ proton + Isobutyrate, 2-Methylpropanoate + 2-Oxopent-4-enoate in the cytosol. 2-Hydroxy-6-oxo-7-methylocta-2,4-dienoate acylhydrolase, encoded by SEKB_RS00115 or WP_001098914.1.
- Acetate + proton + 2-Oxopent-4-enoate ⇌ 2-Hydroxy-6-oxo-hept-2,4-dienoate + Water in the cytosol. 2-hydroxymuconic semi-aldehyde (m-xylene), encoded by WP_001098914.1 or SEKB_RS00115.

Subsystem: Xylene degradation